iFF708 (Sophlechim/Modelagem-in-silico-de-plataformas-microbianas-em-escala-gen-mica): Phospholipid biosynthesis
Organism: Saccharomyces cerevisiae S288C
38 reactions and 28 genes.

- glycerone phosphate_C3H7O6P + 0.27 hexadecanoyl-[acp]_C16H31OSR + 0.017 decanoyl-[acp]_C10H19OSR + 0.1 myristoyl-[acp]_C14H27OSR + 0.169 palmitoyl-[acp]_C16H31OSR + 0.055 stearoyl-[acp]_C18H35OSR + 0.235 oleoyl-[acp]_C18H33OSR + 0.093 alpha-linolenoyl-[acp]_C18H29OSR + 0.062 dodecanoyl-[acp]_C12H23OSR -> acylglycerone phosphates + acyl-carrier protein_HSR in the cytosol. Glycerol-3-phosphate acyltransferase, no gene assigned.
- NADPH_C21H30N7O17P3 + acylglycerone phosphates -> NADP(+)_C21H28N7O17P3 + acyl-sn-glycerol 3-phosphates_C4H8O7PR in the cytosol. Gcyldihydroxyacetonephosphate reductase, no gene assigned.
- 0.27 hexadecanoyl-[acp]_C16H31OSR + 0.017 decanoyl-[acp]_C10H19OSR + 0.1 myristoyl-[acp]_C14H27OSR + 0.169 palmitoyl-[acp]_C16H31OSR + 0.055 stearoyl-[acp]_C18H35OSR + acyl-sn-glycerol 3-phosphates_C4H8O7PR + 0.235 oleoyl-[acp]_C18H33OSR + 0.093 alpha-linolenoyl-[acp]_C18H29OSR + 0.062 dodecanoyl-[acp]_C12H23OSR -> phosphatidate_C5H7O8PR2 + acyl-carrier protein_HSR in the cytosol. 1-acylglycerol-3-phosphate acyltransferase, no gene assigned.
- phosphatidate_C5H7O8PR2 -> phosphate_H3O4P + diglycerides_C5H6O5R2 in the cytosol. Diacylglycerol pyrophosphate phosphatase 1 (EC 3.1.3.-), encoded by DPP1.
- CDP-ethanolamine_C11H20N4O11P2 + diglycerides_C5H6O5R2 <-> phosphatidylethanolamines_C7H12NO8PR2 + CMP_C9H14N3O8P in the cytosol. Choline/ethanolaminephosphotransferase 1 (EC 2.7.8.1), encoded by EPT1.
- L-serine_C3H7NO3 + CDP-diacylglycerol_C14H19N3O15P2R2 <-> phosphatidylserine_C8H12NO10PR2 + CMP_C9H14N3O8P in the cytosol. CDP-diacylglycerol--serine O-phosphatidyltransferase (EC 2.7.8.8), encoded by CHO1.
- phosphatidylserine_C8H12NO10PR2 -> phosphatidylethanolamines_C7H12NO8PR2 + CO2_CO2 in the cytosol. Phosphatidylserine decarboxylase proenzyme 2 (EC 4.1.1.65), encoded by PSD2.
- phosphatidylethanolamines_C7H12NO8PR2 + S-adenosyl-L-methionine_C15H22N6O5S -> S-adenosyl-L-homocysteine_C14H20N6O5S + phosphatidyl-N-methylethanolamine_C8H14NO8PR2 in the cytosol. Phosphatidylethanolamine N-methyltransferase (EC 2.1.1.17), encoded by CHO2.
- phosphatidyl-N-methylethanolamine_C8H14NO8PR2 + S-adenosyl-L-methionine_C15H22N6O5S -> S-adenosyl-L-homocysteine_C14H20N6O5S + phosphatidyl-N-dimethylethanolamine_C9H16NO8PR2 in the cytosol. Methylene-fatty-acyl-phospholipid synthase (EC 2.1.1.16), encoded by OPI3.
- phosphatidyl-N-dimethylethanolamine_C9H16NO8PR2 + S-adenosyl-L-methionine_C15H22N6O5S -> phosphatidylcholines_C10H19NO8PR2 + S-adenosyl-L-homocysteine_C14H20N6O5S in the cytosol. Methylene-fatty-acyl-phospholipid synthase (EC 2.1.1.16), encoded by OPI3.
- CDP-choline_C14H26N4O11P2 + diglycerides_C5H6O5R2 -> phosphatidylcholines_C10H19NO8PR2 + CMP_C9H14N3O8P in the cytosol. Cholinephosphotransferase 1 (EC 2.7.8.2), encoded by CPT1.
- CTP_C9H16N3O14P3 + phosphatidate_C5H7O8PR2 <-> diphosphate_H4O7P2 + CDP-diacylglycerol_C14H19N3O15P2R2 in the cytosol. Phosphatidate cytidylyltransferase (EC 2.7.7.41), encoded by CDS1.
- CDP-diacylglycerol_C14H19N3O15P2R2 + myo-inositol_C6H12O6 -> 1-phosphatidyl-1D-myo-inositols_C11H17O13PR2 + CMP_C9H14N3O8P in the cytosol. CDP-diacylglycerol--inositol 3-phosphatidyltransferase (EC 2.7.8.11), encoded by PIS1.
- 1-phosphatidyl-1D-myo-inositols_C11H17O13PR2 + ATP_C10H16N5O13P3 -> 1-phosphatidyl-1D-myo-inositol 3-phosphates_C11H18O16P2R2 + ADP_C10H15N5O10P2 in the cytosol. Phosphatidylinositol 4-kinase TOR2 (EC 2.7.11.1), encoded by TOR2.
- 1-phosphatidyl-1D-myo-inositols_C11H17O13PR2 + ATP_C10H16N5O13P3 -> 1-phosphatidyl-1D-myo-inositol 3-phosphates_C11H18O16P2R2 + ADP_C10H15N5O10P2 in the cytosol. Phosphatidylinositol kinase homolog TOR1 (EC 2.7.11.1), encoded by TOR1.
- 1-phosphatidyl-1D-myo-inositols_C11H17O13PR2 + ATP_C10H16N5O13P3 -> 1-phosphatidyl-1D-myo-inositol 4-phosphates_C11H18O16P2R2 + ADP_C10H15N5O10P2 in the cytosol. Phosphatidylinositol 4-kinase STT4 (EC 2.7.1.67), encoded by STT4.
- 1-phosphatidyl-1D-myo-inositol 4-phosphates_C11H18O16P2R2 + ATP_C10H16N5O13P3 -> 1-phosphatidyl-1D-myo-inositol 4,5-bisphosphates_C11H19O19P3R2 + ADP_C10H15N5O10P2 in the cytosol. 1-phosphatidylinositol-3-phosphate 5-kinase FAB1 (EC 2.7.1.150), encoded by FAB1.
- 1-phosphatidyl-1D-myo-inositol 4,5-bisphosphates_C11H19O19P3R2 -> diglycerides_C5H6O5R2 + 1D-myo-inositol 1,4,5-trisphosphate_C6H15O15P3 in the cytosol. 1-phosphatidylinositol-4,5-bisphosphate phosphodiesterase 1 (EC 3.1.4.11), encoded by PLC1.
- 1-phosphatidyl-1D-myo-inositol 4-phosphates_C11H18O16P2R2 + ATP_C10H16N5O13P3 -> 1-phosphatidyl-1D-myo-inositol 4,5-bisphosphates_C11H19O19P3R2 + ADP_C10H15N5O10P2 in the cytosol. Probable phosphatidylinositol-4-phosphate 5-kinase MSS4 (EC 2.7.1.68), encoded by MSS4.
- 1-phosphatidyl-1D-myo-inositols_C11H17O13PR2 + ATP_C10H16N5O13P3 -> 1-phosphatidyl-1D-myo-inositol 4-phosphates_C11H18O16P2R2 + ADP_C10H15N5O10P2 in the cytosol. Phosphatidylinositol 4-kinase PIK1 (EC 2.7.1.67), encoded by PIK1.
- 1-phosphatidyl-1D-myo-inositols_C11H17O13PR2 + ATP_C10H16N5O13P3 -> 1-phosphatidyl-1D-myo-inositol 3-phosphates_C11H18O16P2R2 + ADP_C10H15N5O10P2 in the cytosol. Phosphatidylinositol 3-kinase VPS34 (EC 2.7.1.137), encoded by VPS34.
- 0.27 hexadecanoyl-[acp]_C16H31OSR + 0.017 decanoyl-[acp]_C10H19OSR + 0.1 myristoyl-[acp]_C14H27OSR + 0.169 palmitoyl-[acp]_C16H31OSR + 0.055 stearoyl-[acp]_C18H35OSR + acyl-sn-glycerol 3-phosphates_C4H8O7PR + 0.235 oleoyl-[acp]_C18H33OSR + 0.093 alpha-linolenoyl-[acp]_C18H29OSR + 0.062 dodecanoyl-[acp]_C12H23OSR -> phosphatidate_C5H7O8PR2 + acyl-carrier protein_HSR in the cytosol. Probable 1-acyl-sn-glycerol-3-phosphate acyltransferase (EC 2.3.1.51), encoded by SLC1.
- alpha-D-glucose 6-phosphate_C6H13O9P -> 1D-myo-inositol 3-phosphate_C6H13O9P in the cytosol. Inositol-3-phosphate synthase (EC 5.5.1.4), encoded by INO1.
- 1D-myo-inositol 3-phosphate_C6H13O9P -> phosphate_H3O4P + myo-inositol_C6H12O6 in the cytosol. Inositol monophosphatase 1 (EC 3.1.3.25), encoded by INM1.
- 0.27 hexadecanoyl-[acp]_C16H31OSR + 0.017 decanoyl-[acp]_C10H19OSR + sn-glycerol 3-phosphate_C3H9O6P + 0.1 myristoyl-[acp]_C14H27OSR + 0.169 palmitoyl-[acp]_C16H31OSR + 0.055 stearoyl-[acp]_C18H35OSR + 0.235 oleoyl-[acp]_C18H33OSR + 0.093 alpha-linolenoyl-[acp]_C18H29OSR + 0.062 dodecanoyl-[acp]_C12H23OSR -> acyl-sn-glycerol 3-phosphates_C4H8O7PR + acyl-carrier protein_HSR in the cytosol. Glycerol-3-phosphate acyltransferase, no gene assigned.
- glycerone phosphate_C3H7O6P + 0.27 hexadecanoyl-[acp]_C16H31OSR + 0.017 decanoyl-[acp]_C10H19OSR + 0.1 myristoyl-[acp]_C14H27OSR + 0.169 palmitoyl-[acp]_C16H31OSR + 0.055 stearoyl-[acp]_C18H35OSR + 0.235 oleoyl-[acp]_C18H33OSR + 0.093 alpha-linolenoyl-[acp]_C18H29OSR + 0.062 dodecanoyl-[acp]_C12H23OSR -> acylglycerone phosphates + acyl-carrier protein_HSR in the cytosol. Glycerol-3-phosphate acyltransferase, no gene assigned.
- 0.27 hexadecanoyl-[acp]_C16H31OSR + 0.017 decanoyl-[acp]_C10H19OSR + sn-glycerol 3-phosphate_C3H9O6P + 0.1 myristoyl-[acp]_C14H27OSR + 0.169 palmitoyl-[acp]_C16H31OSR + 0.055 stearoyl-[acp]_C18H35OSR + 0.235 oleoyl-[acp]_C18H33OSR + 0.093 alpha-linolenoyl-[acp]_C18H29OSR + 0.062 dodecanoyl-[acp]_C12H23OSR -> acyl-sn-glycerol 3-phosphates_C4H8O7PR + acyl-carrier protein_HSR in the cytosol. Glycerol-3-phosphate acyltransferas, no gene assigned.
- choline_C5H14NO + ATP_C10H16N5O13P3 -> choline phosphate_C5H14NO4P + ADP_C10H15N5O10P2 in the cytosol. Choline kinase (EC 2.7.1.32), encoded by CKI1.
- CTP_C9H16N3O14P3 + choline phosphate_C5H14NO4P -> diphosphate_H4O7P2 + CDP-choline_C14H26N4O11P2 in the cytosol. Choline-phosphate cytidylyltransferase (EC 2.7.7.15), encoded by PCT1.
- ATP_C10H16N5O13P3 + ethanolamine_C2H7NO -> ethanolamine phosphate_C2H8NO4P + ADP_C10H15N5O10P2 in the cytosol. Ethanolamine kinase (EC 2.7.1.82), encoded by EKI1.
- CTP_C9H16N3O14P3 + ethanolamine phosphate_C2H8NO4P -> diphosphate_H4O7P2 + CDP-ethanolamine_C11H20N4O11P2 in the cytosol. Ethanolamine-phosphate cytidylyltransferase (EC 2.7.7.14), encoded by ECT1.
- CTP_C9H16N3O14P3 + phosphatidate_C5H7O8PR2 <-> CDP-diacylglycerol_C14H19N3O15P2R2 + diphosphate_H4O7P2 in the mitochondrion. Phosphatidate cytidylyltransferase (EC 2.7.7.41), encoded by CDS1.
- CDP-diacylglycerol_C14H19N3O15P2R2 + L-serine_C3H7NO3 <-> CMP_C9H14N3O8P + phosphatidylserine_C8H12NO10PR2 in the mitochondrion. CDP-diacylglycerol--serine O-phosphatidyltransferase (EC 2.7.8.8), encoded by CHO1.
- sn-glycerol 3-phosphate_C3H9O6P + CDP-diacylglycerol_C14H19N3O15P2R2 <-> CMP_C9H14N3O8P + phosphatidylglycerophosphate_C8H14O13P2R2 in the mitochondrion. CDP-diacylglycerol--glycerol-3-phosphate 3-phosphatidyltransferase (EC 2.7.8.5), encoded by PGS1.
- phosphatidylglycerophosphate_C8H14O13P2R2 -> phosphate_H3O4P + phosphatidylglycerol_C8H13O10PR2 in the mitochondrion. Phosphatidylglycerol phosphate phosphatase A (EC 3.1.3.27), no gene assigned.
- CDP-diacylglycerol_C14H19N3O15P2R2 + phosphatidylglycerol_C8H13O10PR2 -> cardiolipin_C13H18O17P2R4 + CMP_C9H14N3O8P in the mitochondrion. Cardiolipin synthetase (EC 2.7.8.-), encoded by CRD1.
- phosphatidylserine_C8H12NO10PR2 -> CO2_CO2 + phosphatidylethanolamines_C7H12NO8PR2 in the mitochondrion. Phosphatidylserine decarboxylase proenzyme 1, mitochondrial (EC 4.1.1.65), encoded by PSD1.
- diacylglycerol pyrophosphate -> phosphate_H3O4P + phosphatidate_C5H7O8PR2 in the cytosol. Lipid phosphate phosphatase 1 (EC 3.1.3.-), encoded by LPP1.

Genes: PSD1, PSD2, INO1, INM1, FAB1, EPT1, CHO1, CHO2, DPP1, CKI1, EKI1, OPI3, ECT1, PIS1, TOR2, TOR1, STT4, SLC1, PIK1, CRD1, PCT1, CPT1, PLC1, VPS34, PGS1, CDS1, MSS4, LPP1